Taurine and hypotaurine metabolism - Elizabethkingia anophelis JM-87
KEGG pathway een00430
Organism: Elizabethkingia anophelis JM-87 (Prokaryotes > Bacteria > Bacteroidota > Elizabethkingia)
Derived from the reference map by orthology, which does not show that the pathway is active here.
Class: Metabolism > Metabolism of other amino acids

[Reactions]
Taurine => 5-L-Glutamyl-taurine. (5-L-Glutamyl)-peptide + Taurine <=> Peptide + 5-L-Glutamyl-taurine (R01687, EC 2.3.2.2). Catalysed by gamma-glutamyltranspeptidase / glutathione hydrolase: BBD30_18700.
L-Alanine <=> Pyruvate. L-Alanine + NAD+ + H2O <=> Pyruvate + Ammonia + NADH + H+ (R00396, EC 1.4.1.1). Catalysed by alanine dehydrogenase: BBD30_12560.
